R. opacus model B (LBLQMM/RhodococcusGSM): Aromatic Compound degradation
Organism: an organism or community that the file does not name
17 reactions and 18 genes.
The model file names no subsystems; reactions are grouped by the subsystem or pathway that their identifiers have in BiGG, VMH, KEGG or MetaCyc, so a group may be only a fragment of its pathway.

- NAD+ + Benzyl alcohol <-> H+ + NADH + Benzaldehyde in the cytosol. Benzyl alcohol dehydrogenase (EC 1.1.1.1, 1.1.1.21, 1.1.1.90), encoded by WP_005245621.1 or WP_025433317.1.
- H2O + NAD+ + Benzaldehyde -> 2 H+ + NADH + Benzoate in the cytosol. Benzaldehyde dehydrogenase (EC 1.2.1.28, 1.2.1.29), encoded by WP_005250914.1 or WP_025432003.1.
- ATP + CoA + 4 H+ + Benzoate -> AMP + Diphosphate + Benzoyl-CoA in the cytosol. Benzoate CoA ligase (EC 6.2.1.25), encoded by WP_025432750.1.
- CoA + 4 H+ + O-Succinylbenzoyl-CoA <-> Succinyl-CoA + Benzoyl-CoA in the cytosol. Benzoylsuccinyl-CoA thiolase, encoded by WP_143767471.1.
- 4 H+ + Succinyl-CoA + Benzoate <-> Succinate + Benzoyl-CoA in the cytosol. Succinyl:benzoate CoA transferase, encoded by WP_025433310.1.
- Succinyl-CoA + Benzylsuccinate <-> Succinate + Benzylsuccinyl-CoA in the cytosol. Benzylsuccinate CoA-transferase (EC 2.8.3.15), encoded by WP_025432662.1.
- 4-Hydroxybenzoate + Succinyl-CoA <-> Succinate + 4 hydroxybenoyl CoA in the cytosol. Succinyl:4-hydroxybenzoate CoA transferase, encoded by WP_025433310.1.
- 6 H+ + 4 hydroxybenoyl CoA + Ferredoxin (reduced form 4:2) -> H2O + Benzoyl-CoA + Ferredoxin (oxidized form 4:2) in the cytosol. 4-hydroxybenzoylCoA reducatse, encoded by WP_005250106.1 and WP_025431770.1 and WP_025433439.1.
- FADH2 + E-Phenylitaconyl-CoA -> FAD + Benzylsuccinyl-CoA in the cytosol. Benzylsuccinyl-CoA dehydrogenase, encoded by WP_005250197.1.
- Fumarate + Toluene <-> Benzylsuccinate in the cytosol. Benzylsuccinate synthase (EC 4.1.99.11), no gene assigned.
- P-Cresol [periplasm] <-> P-Cresol [extracellular space]. P-cresol transport vis diffusion (extra-organism to periplasm), no gene assigned.
- H2O + P-Cresol + 2 Periplasmic cytochromes c type oxidized -> 2 H+ + 4-Hydroxy-benzyl alcohol + 2 Periplasmic cytochromes c type - reduced in the periplasm. P-cresol methylhydroxylase (membrane bound, enzyme), encoded by WP_005238365.1 and WP_005250049.1.
- Menaquinone 8 [cytosol] + 4-Hydroxy-benzyl alcohol [periplasm] -> Menaquinol 8 [cytosol] + 4-Hydroxybenzaldehyde [periplasm]. P-cresol methylhydroxylase / 4-hydroxybenzyl alcohol dehydrogenase(membrane bound, enzyme), encoded by WP_005238365.1 and WP_005250049.1.
- H2O + E-Phenylitaconyl-CoA <-> (Hydroxymethylphenyl)succinyl-CoA in the cytosol. Phenylitaconyl-CoA hydratase (EC 4.2.1.-), encoded by WP_005244558.1.
- NAD+ + (Hydroxymethylphenyl)succinyl-CoA <-> H+ + NADH + O-Succinylbenzoyl-CoA in the cytosol. 2-[hydroxy(phenyl)methyl]-succinyl-CoA dehydrogenase, encoded by WP_005239833.1 and WP_005245262.1.
- H2O + NAD+ + 4-Hydroxybenzaldehyde -> 4-Hydroxybenzoate + 2 H+ + NADH in the cytosol. VNDH 2 (EC 1.2.1.28, 1.2.1.64), encoded by WP_025432003.1 or WP_037180246.1.
- 4-Hydroxybenzoate + ATP + CoA -> AMP + Diphosphate + 4 hydroxybenoyl CoA in the cytosol. 4-hydroxybenzoate--coenzyme A ligase (EC 6.2.1.27), encoded by WP_025432750.1.